Butirosin and neomycin biosynthesis in Dyadobacter fermentans (strain ATCC 700827 / DSM 18053 / NS114)
Subsystem of Path2Models BMID000000140787, a genome-scale metabolic model of Dyadobacter fermentans (strain ATCC 700827 / DSM 18053 / NS114). It holds 3 reactions and 5 genes.
The model assigns no subsystems; reactions are grouped by the KEGG pathway of their KEGG reaction, so a group may be only a fragment of its pathway. Arrows are two-way because the pipeline did not curate directions.

1. ATP:D-glucose 6-phosphotransferase (MNXR2720_i), EC 2.7.1.1, 2.7.1.2
   H(+) + beta-D-glucose 6-phosphate(2-) + ADP ⇌ ATP + D-glucopyranose  (intracellular)
   Genes: Dfer_3960 or Dfer_4328

2. FMNH2:NAD+ oxidoreductase (MNXR55427_i), EC 1.5.1.-, 1.5.1.29, 1.5.1.39, 1.5.1.41, 1.5.1.42
   2 H(+) + NADH(2-) + flavin mononucleotide ⇌ FMNH2 + NAD(+)  (intracellular)
   Genes: MetaCyc_GI24_1295_MONOMER or MetaCyc_GI24_2185_MONOMER

3. FMNH2:NADP+ oxidoreductase (MNXR55424_i), EC 1.5.1.-, 1.5.1.29, 1.5.1.38, 1.5.1.39
   2 H(+) + flavin mononucleotide + NADPH ⇌ FMNH2 + NADP(+)  (intracellular)
   Genes: MetaCyc_GI24_3503_MONOMER